Reactions with no subsystem in Aeromonas veronii (metagenomic species pangenome msp_0368c) (part 1 of 3)
Subsystem of Gut microbiome atlas model msp_0368c, a genome-scale metabolic model of Aeromonas veronii (metagenomic species pangenome msp_0368c). It holds 584 reactions.

1. Cyclobutadipyrimidine (in DNA) pyrimidine-lyase, EC 4.1.99.3
   Cyclobutadipyrimidine <=> 2 H+ + 2 Pyrimidine 5'-deoxynucleotide  (cytosol)

2. NADH:hydrogen-peroxide oxidoreductase, EC 1.11.1.1
   NADH + H2O2 + H+ => 2 H2O + NAD  (cytosol)

3. CoA:NAD+ oxidoreductase, EC 1.8.1.14
   NADH + H+ + CoA-disulfide => NAD + 2 CoA  (cytosol)

4. Triphosphate phosphohydrolase, EC 3.6.1.25, 3.6.1.1
   Phosphate + PPi => H2O + Triphosphate  (cytosol)

5. ATP:polyphosphate phosphotransferase, EC 2.7.4.1
   ADP + H+ + Triphosphate => ATP + PPi  (cytosol)

6. adenylate kinase (Inorganic triphosphate), EC 2.7.4.3
   AMP + H+ + Triphosphate <=> ADP + PPi  (cytosol)

7. S-Adenosyl-L-homocysteine aminohydrolase, EC 3.5.4.28
   NH3 + S-Inosyl-L-homocysteine => H2O + S-Adenosyl-homocysteine + H+  (cytosol)

8. S-Adenosyl-L-methionine:uroporphyrin-III C-methyltransferase, EC 2.1.1.107
   2 S-Adenosyl-L-methionine + 2 H+ + Uroporphyrin III <=> 2 S-Adenosyl-homocysteine + Sirohydrochlorin  (cytosol)

9. S-Adenosyl-L-methionine:Nalpha,Nalpha-dimethyl-L-histidine, EC 2.1.1.44
   S-Adenosyl-homocysteine + H+ + Hercynine => S-Adenosyl-L-methionine + Nalpha,Nalpha-Dimethyl-L-histidine  (cytosol)

10. Dethiobiotin:sulfur sulfurtransferase, EC 2.8.1.6
   2 S-Adenosyl-L-methionine + S + Dethiobiotin => 2 L-Methionine + BIOT + 2 5'-Deoxyadenosine  (cytosol)

11. Formate acetyltransferase-glycine, EC 1.97.1.4
   S-Adenosyl-L-methionine + Dihydroflavodoxin + [Formate C-acetyltransferase]-glycine <=> L-Methionine + 5'-Deoxyadenosine + Flavodoxin semiquinone + [Formate C-acetyltransferase]-glycin-2-yl radical  (cytosol)

12. L-methionine:thioredoxin-disulfide S-oxidoreductase, EC 1.8.4.11, 1.8.4.13
   H2O + L-Methionine + trdox <=> trdrd + L-Methionine (S)-S-oxide  (cytosol)

13. APSPTi, EC 1.8.4.10
   APS + trdrd => AMP + Sulfite + trdox  (cytosol)

14. peptide-L-methionine:thioredoxin-disulfide S-oxidoreductase, EC 1.8.4.11
   H2O + trdox + Peptide-L-methionine <=> trdrd + Peptide-L-methionine (S)-S-oxide  (cytosol)

15. cysteine synthase (Thiosulfate), EC 4.2.99.8, 2.5.1.47, 2.5.1.49
   H2S2O3 + O-Acetyl-L-serine + trdrd => Acetate + Sulfite + L-Cysteine + trdox  (cytosol)

16. O-Acetylhomoserine succinate-lyase (adding cysteine), EC 2.5.1.48
   Selenocysteine + O-Acetylhomoserine <=> Acetate + H+ + Selenocystathionine  (cytosol)

17. O-Succinyl-L-homoserine succinate-lyase (adding cysteine), EC 2.5.1.48, 4.2.99.9
   Succinate + Cystathionine <=> L-Cysteine + O-Succinyl-L-homoserine  (cytosol)

18. thiazole phosphate synthesis (xylulose 5-phosphate), yeast-specific
   Glycine + H+ + L-Cysteine + D-Xylulose5-phosphate + O-Acetyl-L-homoserine => 3 H2O + CO2 + NH3 + Pyruvate + Acetate + GABA + 4-Methyl-5--2-phosphoethyl-thiazole  (cytosol)

19. Cystathionine L-homocysteine-lyase (deaminating), EC 4.4.1.8
   H2O + Cystathionine <=> NH3 + Pyruvate + Homocysteine  (cytosol)

20. pyruvate:[dihydrolipoyllysine-residue, EC 1.2.4.1
   Pyruvate + H+ + Lipoamide => CO2 + S-Acetyldihydrolipoamide  (cytosol)

21. L-2,4-Diaminobutanoate:pyruvate aminotransferase, EC 2.6.1.46
   Pyruvate + L-2,4-Diaminobutyrate <=> L-Alanine + L-Aspartate4-semialdehyde  (cytosol)

22. N-Acetylmuramoyl-Ala amidohydrolase, EC 3.5.1.28
   H2O + N-Acetylmuramoyl-Ala <=> L-Alanine + N-Acetyl-D-muramoate  (cytosol)

23. g-glutamyltransferase, EC 2.3.2.2
   L-Alanine + GSH <=> Cys-Gly + 5-L-Glutamyl-L-alanine  (cytosol)

24. N-Acetylmuramoyl-Ala amidohydrolase, EC 3.5.1.28
   H2O + N-Acetylmuramoyl-Ala <=> L-Alanine + N-Acetylmuramate  (cytosol)

25. Biomass_Bacteria
   54.613 H2O + 59.98 ATP + 0.001787 NAD + 4.5e-05 NADH + 0.000335 NADPH + 0.000112 NADP + 0.000168 CoA + 0.01128 NH3 + 0.000223 FAD + 0.000223 Pyridoxal phosphate + 0.000223 S-Adenosyl-L-methionine + 0.000279 Acetyl-CoA + 0.2557 L-Glutamate + 0.000223 Heme + 0.003008 Mn2+ + 0.5953 Glycine + 0.003008 Zn2+ + 0.4991 L-Alanine + 0.2091 GTP + 0.3334 L-Lysine + 0.2342 L-Aspartate + 0.000223 GSH + 0.00376 Sulfate + 0.2874 L-Arginine + 0.1298 CTP + 0.2557 L-Glutamine + 0.2097 L-Serine + 0.000223 TPP + 0.003008 Cu2+ + 0.1493 L-Methionine + 0.1401 UTP + 0.004512 Ca2+ + 0.05523 L-Tryptophan + 0.18 L-Phenylalanine + 0.134 L-Tyrosine + 3.1e-05 Malonyl-CoA + 9.8e-05 Succinyl-CoA + 0.08899 L-Cysteine + 0.000223 Tetrahydrofolate + 0.004512 Cl- + 0.4378 L-Leucine + 0.02481 dATP + 0.03327 Putrescine + 0.0921 L-Histidine + 0.000223 5-10-Methylenetetrahydrofolate + 0.2148 L-Proline + 0.2342 L-Asparagine + 0.003008 Co2+ + 0.4119 L-Valine + 0.2465 L-Threonine + 0.000223 10-Formyltetrahydrofolate + 0.000223 Chorismate + 0.000223 Riboflavin + 0.02561 dGTP + 0.007519 Mg + 0.006744 Spermidine + 0.2823 L-Isoleucine + 0.000223 5-Methyltetrahydrofolate + 0.02561 dCTP + 0.02481 TTP + 0.000223 Siroheme + 5.5e-05 Bactoprenyl diphosphate + 0.006767 Fe2+ + 0.006767 fe3 + 0.001345 two linked disacharide tripeptide murein units (uncrosslinked, middle of chain) + 0.000605 two disacharide linked murein units, tripeptide crosslinked tetrapeptide (A2pm->D-ala) (middle of chain) + 0.005381 two linked disacharide tetrapeptide murein units (uncrosslinked, middle of chain) + 0.005448 two disacharide linked murein units, tetrapeptide corsslinked tetrapeptide (A2pm->D-ala) (middle of chain) + 0.000673 three disacharide linked murein units (tetrapeptide crosslinked tetrapeptide (A2pm->D-ala) & tetrapeptide corsslinked tetrapeptide (A2pm->D-ala)) (middle of chain) => 59.81 ADP + 58.8062 Phosphate + 0.7498 PPi + 59.81 H+ + Biomass  (cytosol)

26. 2-Acetolactate pyruvate-lyase (carboxylating), EC 2.2.1.6
   TPP + ALCTT <=> Pyruvate + 2-Hydroxyethyl-ThPP  (cytosol)

27. rxn05938, EC 1.2.7.1
   CoA + Pyruvate + Oxidizedferredoxin => CO2 + Acetyl-CoA + H+ + Reducedferredoxin  (cytosol)

28. Acetyl-CoA:maltose O-acetyltransferase, EC 2.3.1.79
   Acetyl-CoA + Maltose => CoA + Acetyl-maltose  (cytosol)

29. Acetyl-CoA:kanamycin-B N6'-acetyltransferase, EC 2.3.1.82
   Acetyl-CoA + Bekanamycin => CoA + H+ + N6'-Acetylkanamycin-B  (cytosol)

30. Acetyl-CoA:chloramphenicol O3-acetyltransferase, EC 2.3.1.28
   Acetyl-CoA + Chloramphenicol => CoA + Chloramphenicol 3-acetate  (cytosol)

31. KAS8, EC 2.3.1.41
   14 NADPH + Acetyl-CoA + 20 H+ + 7 Malonyl-CoA => 6 H2O + 14 NADP + 8 CoA + 7 CO2 + Palmitate  (cytosol)

32. b-ketoacyl synthetase (n-C14:0), EC 2.3.1.41
   12 NADPH + Acetyl-CoA + 17 H+ + 6 Malonyl-CoA => 5 H2O + 12 NADP + 7 CoA + 6 CO2 + Myristic acid  (cytosol)

33. Acyl-CoA:beta-D-galactoside 6-acetyltransferase, EC 2.3.1.18
   Acetyl-CoA + beta-D-Galactoside => CoA + 6-Acetyl-beta-D-galactoside  (cytosol)

34. Acetyl-CoA:carbon-dioxide ligase (ADP-forming), EC 6.4.1.2
   Acetyl-CoA + Carboxybiotin-carboxyl-carrier protein => Malonyl-CoA + Holo-[carboxylase]  (cytosol)

35. KAS1, EC 2.3.1.41
   10 NADPH + 14 H+ + 5 Malonyl-CoA + Isobutyryl-CoA => 4 H2O + 10 NADP + 6 CoA + 5 CO2 + fa1  (cytosol)

36. FACOAL140(ISO), EC 6.2.1.3
   ATP + CoA + H+ + fa1 => PPi + AMP + fa1coa  (cytosol)

37. G3POA_BS, EC 2.3.1.15
   Glycerol-3-phosphate + 0.1 Palmitoyl-CoA + 0.03 strcoa + 0.03 Myristoyl-CoA + 0.07 fa11coa + 0.17 fa12coa + 0.01 fa1coa + 0.2 fa3coa + 0.34 fa4coa + 0.05 fa6coa <=> CoA + 0.01 1ag3p_BS  (cytosol)

38. glycerol-3-phosphate O-acyltransferase, EC 2.3.1.15
   Glycerol-3-phosphate + 0.1 Palmitoyl-CoA + 0.03 strcoa + 0.03 Myristoyl-CoA + 0.07 Iso-C17:0 CoA + 0.17 Anteiso-C17:0 CoA + 0.01 Iso-C14:0 CoA + 0.2 Iso-C15:0 CoA + 0.34 Anteiso-C15:0 CoA + 0.05 Iso-C16:0 CoA <=> CoA + 0.01 1ag3p_BS  (cytosol)

39. isotetradecanoyl-glycerol-3-phosphate O-acyltransferase, EC 2.3.1.15
   Glycerol-3-phosphate + fa1coa => CoA + 1-isotetradecanoyl-sn-glycerol 3-phosphate  (cytosol)

40. isotetradecanoyl-1-acylglycerol-3-phosphate O-acyltransferase, EC 2.3.1.51
   fa1coa + 1-isotetradecanoyl-sn-glycerol 3-phosphate => CoA + 1,2-diisotetradecanoyl-sn-glycerol 3-phosphate  (cytosol)

41. isotetradecanoyl-phosphatidate cytidylyltransferase, EC 2.7.7.41
   CTP + 1,2-diisotetradecanoyl-sn-glycerol 3-phosphate <=> PPi + CDP-1,2-diisotetradecanoylglycerol  (cytosol)

42. isotetradecanoyl-CDPdiacylglycerol-serine O-phosphatidyltransferase, EC 2.7.8.8
   L-Serine + CDP-1,2-diisotetradecanoylglycerol => CMP + H+ + Diisotetradecanoylphosphatidylserine  (cytosol)

43. isotetradecanoyl-CDPdiacylglycerol:sn-glycerol-3-phosphate 3-phosphatidyltransferase, EC 2.7.8.5
   Glycerol-3-phosphate + CDP-1,2-diisotetradecanoylglycerol => CMP + Diisotetradecanoylphosphatidylglycerophosphate  (cytosol)

44. isotetradecanoyl-Phosphatidylglycerophosphate phosphohydrolase, EC 3.1.3.27
   H2O + Diisotetradecanoylphosphatidylglycerophosphate => Phosphate + H+ + Diisotetradecanoylphosphatidylglycerol  (cytosol)

45. fatty-acid--CoA ligase (Iso-C14:0), EC 6.2.1.3
   ATP + CoA + H+ + fa1 => PPi + AMP + Iso-C14:0 CoA  (cytosol)

46. KAS11, EC 2.3.1.41
   12 NADPH + 17 H+ + 6 Malonyl-CoA + Isovaleryl-CoA => 5 H2O + 12 NADP + 7 CoA + 6 CO2 + fa11  (cytosol)

47. FACOAL170(ISO), EC 6.2.1.3
   ATP + CoA + H+ + fa11 => PPi + AMP + fa11coa  (cytosol)

48. isoheptadecanoyl-glycerol-3-phosphate O-acyltransferase, EC 2.3.1.15
   Glycerol-3-phosphate + fa11coa => CoA + 1-isoheptadecanoyl-sn-glycerol 3-phosphate  (cytosol)

49. isoheptadecanoyl-1-acylglycerol-3-phosphate O-acyltransferase, EC 2.3.1.51
   fa11coa + 1-isoheptadecanoyl-sn-glycerol 3-phosphate => CoA + 1,2-diisoheptadecanoyl-sn-glycerol 3-phosphate  (cytosol)

50. isoheptadecanoyl-phosphatidate cytidylyltransferase, EC 2.7.7.41
   CTP + 1,2-diisoheptadecanoyl-sn-glycerol 3-phosphate <=> PPi + CDP-1,2-diisoheptadecanoylglycerol  (cytosol)

51. isoheptadecanoyl-CDPdiacylglycerol-serine O-phosphatidyltransferase, EC 2.7.8.8
   L-Serine + CDP-1,2-diisoheptadecanoylglycerol => CMP + H+ + Diisoheptadecanoylphosphatidylserine  (cytosol)

52. isoheptadecanoyl-CDPdiacylglycerol:sn-glycerol-3-phosphate 3-phosphatidyltransferase, EC 2.7.8.5
   Glycerol-3-phosphate + CDP-1,2-diisoheptadecanoylglycerol => CMP + Diisoheptadecanoylphosphatidylglycerophosphate  (cytosol)

53. isoheptadecanoyl-Phosphatidylglycerophosphate phosphohydrolase, EC 3.1.3.27
   H2O + Diisoheptadecanoylphosphatidylglycerophosphate => Phosphate + H+ + Diisoheptadecanoylphosphatidylglycerol  (cytosol)

54. fatty-acid--CoA ligase (Iso-C17:0), EC 6.2.1.3
   ATP + CoA + H+ + fa11 => PPi + AMP + Iso-C17:0 CoA  (cytosol)

55. KAS12, EC 2.3.1.41
   12 NADPH + 17 H+ + 6 Malonyl-CoA + 2-Methylbutyryl-CoA => 5 H2O + 12 NADP + 7 CoA + 6 CO2 + fa12  (cytosol)

56. FACOAL170(anteiso), EC 6.2.1.3
   ATP + CoA + H+ + fa12 => PPi + AMP + fa12coa  (cytosol)

57. anteisoheptadecanoyl-glycerol-3-phosphate O-acyltransferase, EC 2.3.1.15
   Glycerol-3-phosphate + fa12coa => CoA + 1-anteisoheptadecanoyl-sn-glycerol 3-phosphate  (cytosol)

58. anteisoheptadecanoyl-1-acylglycerol-3-phosphate O-acyltransferase, EC 2.3.1.51
   fa12coa + 1-anteisoheptadecanoyl-sn-glycerol 3-phosphate => CoA + 1,2-dianteisoheptadecanoyl-sn-glycerol 3-phosphate  (cytosol)

59. anteisoheptadecanoyl-phosphatidate cytidylyltransferase, EC 2.7.7.41
   CTP + 1,2-dianteisoheptadecanoyl-sn-glycerol 3-phosphate <=> PPi + CDP-1,2-dianteisoheptadecanoylglycerol  (cytosol)

60. anteisoheptadecanoyl-CDPdiacylglycerol-serine O-phosphatidyltransferase, EC 2.7.8.8
   L-Serine + CDP-1,2-dianteisoheptadecanoylglycerol => CMP + H+ + Dianteisoheptadecanoylphosphatidylserine  (cytosol)

61. anteisoheptadecanoyl-CDPdiacylglycerol:sn-glycerol-3-phosphate 3-phosphatidyltransferase, EC 2.7.8.5
   Glycerol-3-phosphate + CDP-1,2-dianteisoheptadecanoylglycerol => CMP + Dianteisoheptadecanoylphosphatidylglycerophosphate  (cytosol)

62. anteisoheptadecanoyl-Phosphatidylglycerophosphate phosphohydrolase, EC 3.1.3.27
   H2O + Dianteisoheptadecanoylphosphatidylglycerophosphate => Phosphate + H+ + Dianteisoheptadecanoylphosphatidylglycerol  (cytosol)

63. fatty-acid--CoA ligase (anteiso-C17:0), EC 6.2.1.3
   ATP + CoA + H+ + fa12 => PPi + AMP + Anteiso-C17:0 CoA  (cytosol)

64. KAS3, EC 2.3.1.41
   10 NADPH + 14 H+ + 5 Malonyl-CoA + Isovaleryl-CoA => 4 H2O + 10 NADP + 6 CoA + 5 CO2 + fa3  (cytosol)

65. FACOAL150(ISO), EC 6.2.1.3
   ATP + CoA + H+ + fa3 => PPi + AMP + fa3coa  (cytosol)

66. isopentadecanoyl-glycerol-3-phosphate O-acyltransferase, EC 2.3.1.15
   Glycerol-3-phosphate + fa3coa => CoA + 1-isopentadecanoyl-sn-glycerol 3-phosphate  (cytosol)

67. isopentadecanoyl-1-acylglycerol-3-phosphate O-acyltransferase, EC 2.3.1.51
   fa3coa + 1-isopentadecanoyl-sn-glycerol 3-phosphate => CoA + 1,2-diisopentadecanoyl-sn-glycerol 3-phosphate  (cytosol)

68. isopentadecanoyl-phosphatidate cytidylyltransferase, EC 2.7.7.41
   CTP + 1,2-diisopentadecanoyl-sn-glycerol 3-phosphate <=> PPi + CDP-1,2-diisopentadecanoylglycerol  (cytosol)

69. isopentadecanoyl-CDPdiacylglycerol-serine O-phosphatidyltransferase, EC 2.7.8.8
   L-Serine + CDP-1,2-diisopentadecanoylglycerol => CMP + H+ + Diisopentadecanoylphosphatidylserine  (cytosol)

70. isopentadecanoyl-CDPdiacylglycerol:sn-glycerol-3-phosphate 3-phosphatidyltransferase, EC 2.7.8.5
   Glycerol-3-phosphate + CDP-1,2-diisopentadecanoylglycerol => CMP + Diisopentadecanoylphosphatidylglycerophosphate  (cytosol)

71. isopentadecanoyl-Phosphatidylglycerophosphate phosphohydrolase, EC 3.1.3.27
   H2O + Diisopentadecanoylphosphatidylglycerophosphate => Phosphate + H+ + Diisopentadecanoylphosphatidylglycerol  (cytosol)

72. fatty-acid--CoA ligase (Iso-C15:0), EC 6.2.1.3
   ATP + CoA + H+ + fa3 => PPi + AMP + Iso-C15:0 CoA  (cytosol)

73. KAS4, EC 2.3.1.41
   10 NADPH + 14 H+ + 5 Malonyl-CoA + 2-Methylbutyryl-CoA => 4 H2O + 10 NADP + 6 CoA + 5 CO2 + fa4  (cytosol)

74. FACOAL150(anteiso), EC 6.2.1.3
   ATP + CoA + H+ + fa4 => PPi + AMP + fa4coa  (cytosol)

75. anteisopentadecanoyl-glycerol-3-phosphate O-acyltransferase, EC 2.3.1.15
   Glycerol-3-phosphate + fa4coa => CoA + 1-anteisopentadecanoyl-sn-glycerol 3-phosphate  (cytosol)

76. anteisopentadecanoyl-1-acylglycerol-3-phosphate O-acyltransferase, EC 2.3.1.51
   fa4coa + 1-anteisopentadecanoyl-sn-glycerol 3-phosphate => CoA + 1,2-dianteisopentadecanoyl-sn-glycerol 3-phosphate  (cytosol)

77. anteisopentadecanoyl-phosphatidate cytidylyltransferase, EC 2.7.7.41
   CTP + 1,2-dianteisopentadecanoyl-sn-glycerol 3-phosphate <=> PPi + CDP-1,2-dianteisopentadecanoylglycerol  (cytosol)

78. anteisopentadecanoyl-CDPdiacylglycerol-serine O-phosphatidyltransferase, EC 2.7.8.8
   L-Serine + CDP-1,2-dianteisopentadecanoylglycerol => CMP + H+ + Dianteisopentadecanoylphosphatidylserine  (cytosol)

79. anteisopentadecanoyl-CDPdiacylglycerol:sn-glycerol-3-phosphate 3-phosphatidyltransferase, EC 2.7.8.5
   Glycerol-3-phosphate + CDP-1,2-dianteisopentadecanoylglycerol => CMP + Dianteisopentadecanoylphosphatidylglycerophosphate  (cytosol)

80. anteisopentadecanoyl-Phosphatidylglycerophosphate phosphohydrolase, EC 3.1.3.27
   H2O + Dianteisopentadecanoylphosphatidylglycerophosphate => Phosphate + H+ + Dianteisopentadecanoylphosphatidylglycerol  (cytosol)

81. fatty-acid--CoA ligase (anteiso-C15:0), EC 6.2.1.3
   ATP + CoA + H+ + fa4 => PPi + AMP + Anteiso-C15:0 CoA  (cytosol)

82. KAS6, EC 2.3.1.41
   12 NADPH + 17 H+ + 6 Malonyl-CoA + Isobutyryl-CoA => 5 H2O + 12 NADP + 7 CoA + 6 CO2 + fa6  (cytosol)

83. FACOAL160(ISO), EC 6.2.1.3
   ATP + CoA + H+ + fa6 => PPi + AMP + fa6coa  (cytosol)

84. isohexadecanoyl-glycerol-3-phosphate O-acyltransferase, EC 2.3.1.15
   Glycerol-3-phosphate + fa6coa => CoA + 1-isohexadecanoyl-sn-glycerol 3-phosphate  (cytosol)

85. isohexadecanoyl-1-acylglycerol-3-phosphate O-acyltransferase, EC 2.3.1.51
   fa6coa + 1-isohexadecanoyl-sn-glycerol 3-phosphate => CoA + 1,2-diisohexadecanoyl-sn-glycerol 3-phosphate  (cytosol)

86. isohexadecanoyl-phosphatidate cytidylyltransferase, EC 2.7.7.41
   CTP + 1,2-diisohexadecanoyl-sn-glycerol 3-phosphate <=> PPi + CDP-1,2-diisohexadecanoylglycerol  (cytosol)

87. isohexadecanoyl-CDPdiacylglycerol-serine O-phosphatidyltransferase, EC 2.7.8.8
   L-Serine + CDP-1,2-diisohexadecanoylglycerol => CMP + H+ + Diisohexadecanoylphosphatidylserine  (cytosol)

88. isohexadecanoyl-CDPdiacylglycerol:sn-glycerol-3-phosphate 3-phosphatidyltransferase, EC 2.7.8.5
   Glycerol-3-phosphate + CDP-1,2-diisohexadecanoylglycerol => CMP + Diisohexadecanoylphosphatidylglycerophosphate  (cytosol)

89. isohexadecanoyl-Phosphatidylglycerophosphate phosphohydrolase, EC 3.1.3.27
   H2O + Diisohexadecanoylphosphatidylglycerophosphate => Phosphate + H+ + Diisohexadecanoylphosphatidylglycerol  (cytosol)

90. fatty-acid--CoA ligase (Iso-C16:0), EC 6.2.1.3
   ATP + CoA + H+ + fa6 => PPi + AMP + Iso-C16:0 CoA  (cytosol)

91. b-ketoacyl synthetase (Anteiso-C17:1), EC 2.3.1.41
   11 NADPH + 16 H+ + 6 Malonyl-CoA + 2-Methylbutyryl-CoA <=> 5 H2O + 11 NADP + 7 CoA + 6 CO2 + Fatty acid (Anteiso-C17:1)  (cytosol)

92. fatty-acid--CoA ligase (anteiso-C17:1), EC 6.2.1.3
   ATP + CoA + Fatty acid (Anteiso-C17:1) => PPi + AMP + Anteiso-C17:1 CoA  (cytosol)

93. b-ketoacyl synthetase (n-C18:0), EC 2.3.1.41
   16 NADPH + Acetyl-CoA + 23 H+ + 8 Malonyl-CoA => 7 H2O + 16 NADP + 9 CoA + 8 CO2 + ocdca  (cytosol)

94. fatty-acid-CoA ligase (octadecanoate transport via vectoral Co-A coupling), EC 6.2.1.3
   ATP + CoA + H+ + ocdca => PPi + AMP + strcoa  (cytosol)

95. stearoyl-CoA desaturase (n-C18:0CoA -> n-C18:1CoA), EC 1.14.19.1
   NADPH + O2 + H+ + strcoa => 2 H2O + NADP + Octadecenoyl-CoA  (cytosol)

96. Octadecenoyl-coa cis-trans isomerization, EC 5.3.3.8
   Octadecenoyl-CoA <=> (2E)-Octadecenoyl-CoA  (cytosol)

97. 3-hydroxyacyl-CoA dehydratase (3-hydroxyoctadecanoyl-CoA), EC 4.2.1.17
   H2O + (2E)-Octadecenoyl-CoA => (S)-3-Hydroxyoctadecanoyl-CoA  (cytosol)

98. 3-hydroxyacyl-CoA dehydrogenase (3-oxooctadecanoyl-CoA), EC 1.1.1.35
   NAD + (S)-3-Hydroxyoctadecanoyl-CoA <=> NADH + H+ + 3-Oxostearoyl-CoA  (cytosol)

99. 3-ketoacyl-CoA thiolase, EC 2.3.1.16
   CoA + 3-Oxostearoyl-CoA => Acetyl-CoA + Palmitoyl-CoA  (cytosol)

100. D-glucose O-acetyltransferase, EC 2.3.1.79
   Acetyl-CoA + D-Glucose => CoA + 6-Acetyl-D-glucose  (cytosol)

101. b-ketoacyl synthetase (n-C18:1), EC 2.3.1.41
   15 NADPH + Acetyl-CoA + 22 H+ + 8 Malonyl-CoA => 7 H2O + 15 NADP + 9 CoA + 8 CO2 + octadecenoate  (cytosol)

102. fatty-acid-CoA ligase (octadecenoate transport via vectoral Co-A coupling), EC 6.2.1.3
   ATP + CoA + H+ + octadecenoate => PPi + AMP + Octadecenoyl-CoA  (cytosol)

103. Oleoyl-CoA desaturase (n-C18:1CoA -> n-C18:2CoA), EC 1.14.19.1
   NADPH + O2 + H+ + Octadecenoyl-CoA => 2 H2O + NADP + Octadecynoyl-CoA  (cytosol)

104. b-ketoacyl synthetase (n-C16:1), EC 2.3.1.41
   13 NADPH + Acetyl-CoA + 19 H+ + 7 Malonyl-CoA => 6 H2O + 13 NADP + 8 CoA + 7 CO2 + hexadecenoate  (cytosol)

105. fatty-acid-CoA ligase (hexadecenoate transport via vectoral Co-A coupling), EC 6.2.1.3
   ATP + CoA + H+ + hexadecenoate => PPi + AMP + Hexadecenoyl-CoA  (cytosol)

106. hexadecenoyl-coa cis-trans isomerization, EC 5.3.3.8
   Hexadecenoyl-CoA <=> (2E)-Hexadecenoyl-CoA  (cytosol)

107. Acetyl-CoA:histone acetyltransferase, EC 2.3.1.48
   Acetyl-CoA + Histone-L-lysine => CoA + Acetylhistone  (cytosol)

108. Palmitoyl-CoA desaturase (n-C16:0CoA -> n-C16:1CoA), EC 1.14.19.1
   NADPH + O2 + H+ + Palmitoyl-CoA => 2 H2O + NADP + Hexadecenoyl-CoA  (cytosol)

109. palmitoyl-glycerol-3-phosphate O-acyltransferase, EC 2.3.1.15
   Glycerol-3-phosphate + Palmitoyl-CoA => CoA + 1-hexadecanoyl-sn-glycerol 3-phosphate  (cytosol)

110. 1-hexadecanoyl-sn-glycerol 3-phosphate O-acyltransferase (n-C16:0), EC 2.3.1.51
   Palmitoyl-ACP + 1-hexadecanoyl-sn-glycerol 3-phosphate => ACP + 1,2-dihexadecanoyl-sn-glycerol 3-phosphate  (cytosol)

111. tetradecanoyl-ACP:[acyl-carrier-protein] transferase, EC 2.3.1.1
   CoA + Myristoyl-ACP <=> Myristoyl-CoA + ACP  (cytosol)

112. Myristicoyl-CoA desaturase (n-C14:0CoA -> n-C14:1CoA), EC 1.14.19.1
   NADPH + O2 + H+ + Myristoyl-CoA => 2 H2O + NADP + Tetradecenoyl-CoA  (cytosol)

113. tetradecenoyl-coa cis-trans isomerization, EC 5.3.3.8
   Tetradecenoyl-CoA <=> (2E)-Tetradecenoyl-CoA  (cytosol)

114. myristoyl-glycerol-3-phosphate O-acyltransferase, EC 2.3.1.15
   Glycerol-3-phosphate + Myristoyl-CoA => CoA + 1-tetradecanoyl-sn-glycerol 3-phosphate  (cytosol)

115. 1-tetradecanoyl-sn-glycerol 3-phosphate O-acyltransferase (n-C14:0), EC 2.3.1.51
   Myristoyl-ACP + 1-tetradecanoyl-sn-glycerol 3-phosphate => ACP + 1,2-ditetradecanoyl-sn-glycerol 3-phosphate  (cytosol)

116. 1-tetradec-7-enoyl-sn-glycerol 3-phosphate O-acyltransferase (n-C14:1), EC 2.3.1.51
   Tetradecenoyl-ACP + 1-tetradec-7-enoyl-sn-glycerol 3-phosphate <=> ACP + 1,2-ditetradec-7-enoyl-sn-glycerol 3-phosphate  (cytosol)

117. 1-octadec-7-enoyl-sn-glycerol 3-phosphate O-acyltransferase (n-C18:1), EC 2.3.1.51
   Octadecenoyl-ACP + 1-octadec-11-enoyl-sn-glycerol 3-phosphate <=> ACP + 1,2-dioctadec-11-enoyl-sn-glycerol 3-phosphate  (cytosol)

118. glycerol-3-phosphate acyltransferase (C14:1), EC 2.3.1.15
   Glycerol-3-phosphate + Tetradecenoyl-ACP <=> ACP + 1-tetradec-7-enoyl-sn-glycerol 3-phosphate  (cytosol)

119. glycerol-3-phosphate acyltransferase (C18:1), EC 2.3.1.15
   Glycerol-3-phosphate + Octadecenoyl-ACP <=> ACP + 1-octadec-11-enoyl-sn-glycerol 3-phosphate  (cytosol)

120. b-ketoacyl synthetase (Iso-C13:0), EC 2.3.1.41
   6 NADPH + 9 H+ + 3 Malonyl-acyl-carrierprotein- + Iso-C7:0 ACP <=> 3 H2O + 6 NADP + 3 CO2 + 3 ACP + Iso-C13:0 ACP  (cytosol)

121. b-ketoacyl synthetase (Iso-C14:0), EC 2.3.1.41
   8 NADPH + 12 H+ + 4 Malonyl-acyl-carrierprotein- + Iso-C6:0 ACP <=> 4 H2O + 8 NADP + 4 CO2 + 4 ACP + Iso-C14:0 ACP  (cytosol)

122. b-ketoacyl synthetase (Iso-C15:0), EC 2.3.1.41
   8 NADPH + 12 H+ + 4 Malonyl-acyl-carrierprotein- + Iso-C7:0 ACP <=> 4 H2O + 8 NADP + 4 CO2 + 4 ACP + iso-C15:0 ACP  (cytosol)

123. b-ketoacyl synthetase (C15:0), EC 2.3.1.41
   10 NADPH + 15 H+ + 5 Malonyl-acyl-carrierprotein- + Fatty Acid (n-C5:0 ACP) <=> 5 H2O + 10 NADP + 5 CO2 + 5 ACP + pentadecanoyl-ACP (n-C15:0ACP)  (cytosol)

124. b-ketoacyl synthetase (Iso-C16:0), EC 2.3.1.41
   10 NADPH + 15 H+ + 5 Malonyl-acyl-carrierprotein- + Iso-C6:0 ACP <=> 5 H2O + 10 NADP + 5 CO2 + 5 ACP + Iso-C16:0 ACP  (cytosol)

125. b-ketoacyl synthetase (Iso-C17:0), EC 2.3.1.41
   10 NADPH + 15 H+ + 5 Malonyl-acyl-carrierprotein- + Iso-C7:0 ACP <=> 5 H2O + 10 NADP + 5 CO2 + 5 ACP + Iso-C17:0 ACP  (cytosol)

126. b-ketoacyl synthetase (C17:0), EC 2.3.1.41
   12 NADPH + 18 H+ + 6 Malonyl-acyl-carrierprotein- + Fatty Acid (n-C5:0 ACP) <=> 6 H2O + 12 NADP + 6 CO2 + 6 ACP + heptadecanoyl-ACP (n-C17:0ACP)  (cytosol)

127. Lysophospholipase L1 (2-acylglycerophosphotidate, n-C18:1) (periplasm), EC 3.1.1.5
   H2O + 1-octadec-11-enoyl-sn-glycerol 3-phosphate => H+ + Glycerol-3-phosphate + octadecenoate  (cytosol)

128. glycerol-3-phosphate acyltransferase (C12:0), EC 2.3.1.15
   Glycerol-3-phosphate + Dodecanoyl-ACP => ACP + 1-dodecanoyl-sn-glycerol 3-phosphate  (cytosol)

129. 1-tetradecanoyl-sn-glycerol 3-phosphate O-acyltransferase (n-C12:0), EC 2.3.1.51
   Dodecanoyl-ACP + 1-dodecanoyl-sn-glycerol 3-phosphate => ACP + 1,2-didodecanoyl-sn-glycerol 3-phosphate  (cytosol)

130. CDP-diacylglycerol synthetase (n-C12:0), EC 2.7.7.41
   CTP + 1,2-didodecanoyl-sn-glycerol 3-phosphate <=> PPi + CDP-1,2-didodecanoylglycerol  (cytosol)

131. Phosphatidylglycerol synthase (n-C12:0), EC 2.7.8.5
   Glycerol-3-phosphate + CDP-1,2-didodecanoylglycerol <=> CMP + Phosphatidylglycerophosphate didodecanoyl  (cytosol)

132. phosphatidylglycerol phosphate phosphatase (n-C14:0), EC 3.1.3.27
   H2O + Phosphatidylglycerophosphate didodecanoyl => Phosphate + H+ + Phosphatidylglycerol didodecanoyl  (cytosol)

133. Phosphatidylserine syntase (n-C12:0), EC 2.7.8.8
   L-Serine + CDP-1,2-didodecanoylglycerol => CMP + H+ + phosphatidylserine didodecanoyl  (cytosol)

134. Phosphatidylserine decarboxylase (n-C12:0), EC 4.1.1.65
   2 H+ + phosphatidylserine didodecanoyl <=> CO2 + phosphatidylethanolamine didodecanoyl  (cytosol)

135. Lysophospholipase L1 (2-acylglycerophosphotidate, n-C12:0) (periplasm), EC 3.1.1.5
   H2O + 1-dodecanoyl-sn-glycerol 3-phosphate => H+ + Glycerol-3-phosphate + ddca  (cytosol)

136. glycerol-3-phosphate acyltransferase (C14:0), EC 2.3.1.15
   Glycerol-3-phosphate + Myristoyl-ACP => ACP + 1-tetradecanoyl-sn-glycerol 3-phosphate  (cytosol)

137. Lysophospholipase L1 (2-acylglycerophosphotidate, n-C14:0) (periplasm), EC 3.1.1.5
   H2O + 1-tetradecanoyl-sn-glycerol 3-phosphate => H+ + Glycerol-3-phosphate + Myristic acid  (cytosol)

138. glycerol-3-phosphate acyltransferase (C16:0), EC 2.3.1.15
   Glycerol-3-phosphate + Palmitoyl-ACP => ACP + 1-hexadecanoyl-sn-glycerol 3-phosphate  (cytosol)

139. Lysophospholipase L1 (2-acylglycerophosphotidate, n-C16:0) (periplasm), EC 3.1.1.5
   H2O + 1-hexadecanoyl-sn-glycerol 3-phosphate => H+ + Glycerol-3-phosphate + Palmitate  (cytosol)

140. glycerol-3-phosphate acyltransferase (C16:1), EC 2.3.1.15
   Glycerol-3-phosphate + Hexadecenoyl-ACP => ACP + 1-hexadec-9-enoyl-sn-glycerol 3-phosphate  (cytosol)

141. 1-hexadec-7-enoyl-sn-glycerol 3-phosphate O-acyltransferase (n-C16:1), EC 2.3.1.51
   Hexadecenoyl-ACP + 1-hexadec-9-enoyl-sn-glycerol 3-phosphate => ACP + 1,2-dihexadec-9-enoyl-sn-glycerol 3-phosphate  (cytosol)

142. CDP-diacylglycerol synthetase (n-C16:1), EC 2.7.7.41
   CTP + 1,2-dihexadec-9-enoyl-sn-glycerol 3-phosphate <=> PPi + CDP-1,2-dihexadec-9-enoylglycerol  (cytosol)

143. Phosphatidylglycerol synthase (n-C16:1), EC 2.7.8.5
   Glycerol-3-phosphate + CDP-1,2-dihexadec-9-enoylglycerol <=> CMP + Phosphatidylglycerophosphate dihexadec-9-enoyl  (cytosol)

144. phosphatidylglycerol phosphate phosphatase (n-C16:1), EC 3.1.3.27
   H2O + Phosphatidylglycerophosphate dihexadec-9-enoyl => Phosphate + H+ + Phosphatidylglycerol dihexadec-9-enoyl  (cytosol)

145. cyclopropane fatty acid synthase (Phosphatidylglycerol, n-C16:0), EC 2.1.1.79
   2 S-Adenosyl-L-methionine + Phosphatidylglycerol dihexadec-9-enoyl => 2 S-Adenosyl-homocysteine + 2 H+ + cyclopropane phosphatidylglycerol dihexadec-9,10-cyclo-anoyl  (cytosol)

146. uroporphyrinogen methyltransferase, EC 2.1.1.107
   2 S-Adenosyl-L-methionine + UroporphyrinogenIII <=> 2 S-Adenosyl-homocysteine + 4 H+ + Sirohydrochlorin  (cytosol)

147. S-adenosyl-L-methionine:6-mercaptopurin S-methyltransferase, EC 2.1.1.67
   S-Adenosyl-L-methionine + Mercaptopurine <=> S-Adenosyl-homocysteine + H+ + 6-Methylmercaptopurine  (cytosol)

148. sirohydrochlorin ferrochelatase
   Fe2+ + Sirohydrochlorin <=> 2 H+ + Siroheme  (cytosol)

149. Phosphatidylserine syntase (n-C16:1), EC 2.7.8.8
   L-Serine + CDP-1,2-dihexadec-9-enoylglycerol => CMP + H+ + phosphatidylserine dihexadec-9-enoyl  (cytosol)

150. Phosphatidylserine decarboxylase (n-C16:1), EC 4.1.1.65
   2 H+ + phosphatidylserine dihexadec-9-enoyl <=> CO2 + phosphatidylethanolamine dihexadec-9enoyl  (cytosol)

151. cyclopropane fatty acid synthase (Phosphatidylethanolamine, n-C16:0), EC 2.1.1.79
   2 S-Adenosyl-L-methionine + phosphatidylethanolamine dihexadec-9enoyl => 2 S-Adenosyl-homocysteine + 3 H+ + cyclopropane phosphatidylethanolamine dihexadec-9,10-cyclo-anoyl  (cytosol)

152. Lysophospholipase L1 (2-acylglycerophosphotidate, n-C16:1) (periplasm), EC 3.1.1.5
   H2O + 1-hexadec-9-enoyl-sn-glycerol 3-phosphate => H+ + Glycerol-3-phosphate + hexadecenoate  (cytosol)

153. glycerol-3-phosphate acyltransferase (C18:0), EC 2.3.1.15
   Glycerol-3-phosphate + Octadecanoyl-ACP => ACP + 1-octadecanoyl-sn-glycerol 3-phosphate  (cytosol)

154. 1-octadecanoyl-sn-glycerol 3-phosphate O-acyltransferase (n-C18:0), EC 2.3.1.51
   Octadecanoyl-ACP + 1-octadecanoyl-sn-glycerol 3-phosphate => ACP + 1,2-dioctadecanoyl-sn-glycerol 3-phosphate  (cytosol)

155. CDP-diacylglycerol synthetase (n-C18:0), EC 2.7.7.41
   CTP + 1,2-dioctadecanoyl-sn-glycerol 3-phosphate <=> PPi + CDP-1,2-dioctadecanoylglycerol  (cytosol)

156. Phosphatidylglycerol synthase (n-C18:0), EC 2.7.8.5
   Glycerol-3-phosphate + CDP-1,2-dioctadecanoylglycerol <=> CMP + Phosphatidylglycerophosphate dioctadecanoyl  (cytosol)

157. phosphatidylglycerol phosphate phosphatase (n-C18:0), EC 3.1.3.27
   H2O + Phosphatidylglycerophosphate dioctadecanoyl => Phosphate + H+ + Phosphatidylglycerol dioctadecanoyl  (cytosol)

158. Phosphatidylserine syntase (n-C18:0), EC 2.7.8.8
   L-Serine + CDP-1,2-dioctadecanoylglycerol => CMP + H+ + phosphatidylserine dioctadecanoyl  (cytosol)

159. Phosphatidylserine decarboxylase (n-C18:0), EC 4.1.1.65
   2 H+ + phosphatidylserine dioctadecanoyl <=> CO2 + phosphatidylethanolamine dioctadecanoyl  (cytosol)

160. Lysophospholipase L1 (2-acylglycerophosphotidate, n-C18:0) (periplasm), EC 3.1.1.5
   H2O + 1-octadecanoyl-sn-glycerol 3-phosphate => H+ + Glycerol-3-phosphate + ocdca  (cytosol)

161. Phosphatidylglycerol synthase (n-C14:0), EC 2.7.8.5
   Glycerol-3-phosphate + CDP-1,2-ditetradecanoylglycerol <=> CMP + Phosphatidylglycerophosphate ditetradecanoyl  (cytosol)

162. phosphatidylglycerol phosphate phosphatase (n-C14:0), EC 3.1.3.27
   H2O + Phosphatidylglycerophosphate ditetradecanoyl => Phosphate + H+ + Phosphatidylglycerol ditetradecanoyl  (cytosol)

163. Phosphatidylglycerol synthase (n-C14:1), EC 2.7.8.5
   Glycerol-3-phosphate + CDP-1,2-ditetradec-7-enoylglycerol <=> CMP + Phosphatidylglycerophosphate ditetradec-7-enoyl  (cytosol)

164. phosphatidylglycerol phosphate phosphatase (n-C14:1), EC 3.1.3.27
   H2O + Phosphatidylglycerophosphate ditetradec-7-enoyl => Phosphate + H+ + Phosphatidylglycerol ditetradec-7-enoyl  (cytosol)

165. Phosphatidylglycerol synthase (n-C16:0), EC 2.7.8.5
   Glycerol-3-phosphate + CDP-1,2-dihexadecanoylglycerol => CMP + Phosphatidylglycerophosphate dihexadecanoyl  (cytosol)

166. phosphatidylglycerol phosphate phosphatase (n-C16:0), EC 3.1.3.27
   H2O + Phosphatidylglycerophosphate dihexadecanoyl => Phosphate + H+ + Phosphatidylglycerol dihexadecanoyl  (cytosol)

167. Phosphatidylglycerol synthase (n-C18:1), EC 2.7.8.5
   Glycerol-3-phosphate + CDP-1,2-dioctadec-11-enoylglycerol <=> CMP + Phosphatidylglycerophosphate dioctadec-11-enoyl  (cytosol)

168. phosphatidylglycerol phosphate phosphatase (n-C18:1), EC 3.1.3.27
   H2O + Phosphatidylglycerophosphate dioctadec-11-enoyl => Phosphate + H+ + Phosphatidylglycerol dioctadec-11-enoyl  (cytosol)

169. cyclopropane fatty acid synthase (Phosphatidylglycerol, n-C18:0), EC 2.1.1.79
   2 S-Adenosyl-L-methionine + Phosphatidylglycerol dioctadec-11-enoyl => 2 S-Adenosyl-homocysteine + 2 H+ + cyclopropane phosphatidylglycerol dioctadec-11,12-cyclo-anoyl  (cytosol)

170. stearoyl-1-acylglycerol-3-phosphate O-acyltransferase, EC 2.3.1.51
   strcoa + 1-octadecanoyl-sn-glycerol 3-phosphate => CoA + 1,2-dioctadecanoyl-sn-glycerol 3-phosphate  (cytosol)

171. palmitoyl-1-acylglycerol-3-phosphate O-acyltransferase, EC 2.3.1.51
   Palmitoyl-CoA + 1-hexadecanoyl-sn-glycerol 3-phosphate => CoA + 1,2-dihexadecanoyl-sn-glycerol 3-phosphate  (cytosol)

172. CDP-diacylglycerol synthetase (n-C16:0), EC 2.7.7.41
   CTP + 1,2-dihexadecanoyl-sn-glycerol 3-phosphate <=> PPi + CDP-1,2-dihexadecanoylglycerol  (cytosol)

173. Phosphatidylserine syntase (n-C16:0), EC 2.7.8.8
   L-Serine + CDP-1,2-dihexadecanoylglycerol => CMP + H+ + phosphatidylserine dihexadecanoyl  (cytosol)

174. Phosphatidylserine decarboxylase (n-C16:0), EC 4.1.1.65
   2 H+ + phosphatidylserine dihexadecanoyl <=> CO2 + phosphatidylethanolamine dihexadecanoyl  (cytosol)

175. myristoyl-1-acylglycerol-3-phosphate O-acyltransferase, EC 2.3.1.51
   Myristoyl-CoA + 1-tetradecanoyl-sn-glycerol 3-phosphate => CoA + 1,2-ditetradecanoyl-sn-glycerol 3-phosphate  (cytosol)

176. CDP-diacylglycerol synthetase (n-C14:0), EC 2.7.7.41
   CTP + 1,2-ditetradecanoyl-sn-glycerol 3-phosphate <=> PPi + CDP-1,2-ditetradecanoylglycerol  (cytosol)

177. Phosphatidylserine syntase (n-C14:0), EC 2.7.8.8
   L-Serine + CDP-1,2-ditetradecanoylglycerol => CMP + H+ + phosphatidylserine ditetradecanoyl  (cytosol)

178. Phosphatidylserine decarboxylase (n-C14:0), EC 4.1.1.65
   2 H+ + phosphatidylserine ditetradecanoyl <=> CO2 + phosphatidylethanolamine ditetradecanoyl  (cytosol)

179. fatty-acid-CoA ligase (dodecanoate transport via vectoral Co-A coupling), EC 6.2.1.3
   ATP + CoA + H+ + ddca => PPi + AMP + Lauroyl-CoA  (cytosol)

180. Lysophospholipase L1 (2-acylglycerophosphotidate, n-C14:1) (periplasm), EC 3.1.1.5
   H2O + 1-tetradec-7-enoyl-sn-glycerol 3-phosphate => H+ + Glycerol-3-phosphate + tetradecenoate  (cytosol)

181. fatty-acid-CoA ligase (tetradecenoate transport via vectoral Co-A coupling), EC 6.2.1.3
   ATP + CoA + H+ + tetradecenoate => PPi + AMP + Tetradecenoyl-CoA  (cytosol)

182. CDP-diacylglycerol synthetase (n-C18:1), EC 2.7.7.41
   CTP + 1,2-dioctadec-11-enoyl-sn-glycerol 3-phosphate <=> PPi + CDP-1,2-dioctadec-11-enoylglycerol  (cytosol)